One subsystem of Subdoligranulum_variabile_DSM_15176_fna_assembly_RAST_fbamodel_SEED_model (hzauzqy/Exogenous-Nutrients), a genome-scale metabolic model of Subdoligranulum variabile DSM 15176: 14 reactions and 16 genes.
The model file names no subsystems; reactions are grouped by the subsystem or pathway that their identifiers have in BiGG, VMH, KEGG or MetaCyc, so a group may be only a fragment of its pathway.

1. ATP:L-aspartate 4-phosphotransferase, EC 2.7.2.4
   ATP + L-Aspartate <-> ADP + 4-Phospho-L-aspartate  (cytosol_0)
   Genes: COBRAProtein213

2. L-Aspartate-4-semialdehyde:NADP+ oxidoreductase (phosphorylating), EC 1.2.1.11
   H+ + NADPH + 4-Phospho-L-aspartate -> NADP + Phosphate + L-Aspartate4-semialdehyde  (cytosol_0)
   Genes: COBRAProtein306

3. L-Homoserine:NAD+ oxidoreductase, EC 1.1.1.3
   NAD + L-Homoserine <-> H+ + NADH + L-Aspartate4-semialdehyde  (cytosol_0)
   Genes: COBRAProtein305

4. L-Homoserine:NADP+ oxidoreductase, EC 1.1.1.3
   NADP + L-Homoserine <-> H+ + NADPH + L-Aspartate4-semialdehyde  (cytosol_0)
   Genes: COBRAProtein305

5. ATP:L-homoserine O-phosphotransferase, EC 2.7.1.39
   ATP + L-Homoserine -> H+ + ADP + O-Phospho-L-homoserine  (cytosol_0)
   Genes: COBRAProtein364

6. O phospho L homoserine phosphate lyase adding waterL threonine forming, EC 4.2.3.1, 4.2.99.2
   H2O + O-Phospho-L-homoserine -> Phosphate + L-Threonine  (cytosol_0)
   Genes: COBRAProtein546

7. L threonine ammonia lyase 2 oxobutanoate forming, EC 4.3.1.19
   L-Threonine -> NH3 + 2-Oxobutyrate  (cytosol_0)
   Genes: COBRAProtein201

8. L threonine acetaldehyde lyase glycine forming, EC 4.1.2.5
   L-Threonine <-> Glycine + Acetaldehyde  (cytosol_0)
   Genes: COBRAProtein606

9. 5,10-Methylenetetrahydrofolate:glycine hydroxymethyltransferase, EC 2.1.2.1
   H2O + Glycine + 5-10-Methylenetetrahydrofolate <-> L-Serine + Tetrahydrofolate  (cytosol_0)
   Genes: COBRAProtein270

10. L-serine ammonia-lyase, EC 4.2.1.13, 4.3.1.17, 4.3.1.19
   L-Serine -> NH3 + Pyruvate  (cytosol_0)
   Genes: COBRAProtein201 or (COBRAProtein203 and COBRAProtein202)

11. L-Allothreonine acetaldehyde-lyase, EC 4.1.2.48, 4.1.2.49, 4.1.2.5
   L-Allothreonine <-> Glycine + Acetaldehyde  (cytosol_0)
   Genes: COBRAProtein606

12. 3-Phospho-D-glycerate:NAD+ 2-oxidoreductase, EC 1.1.1.95
   NAD + 3-Phosphoglycerate <-> H+ + NADH + 3-Phosphonooxypyruvate  (cytosol_0)
   Genes: COBRAProtein599 or COBRAProtein598 or COBRAProtein597

13. 3-Phosphoserine:2-oxoglutarate aminotransferase, EC 2.6.1.52
   2-Oxoglutarate + phosphoserine <-> L-Glutamate + 3-Phosphonooxypyruvate  (cytosol_0)
   Genes: COBRAProtein648

14. choline dehydrogenase, EC 1.1.1.1
   NAD + Choline <-> H+ + NADH + Betaine aldehyde  (cytosol_0)
   Genes: COBRAProtein15 or COBRAProtein14

Subsystem: Glycine, serine and threonine metabolism